AGORA2 Campylobacter jejuni subsp jejuni 1997 11: Biotin metabolism
Organism: Campylobacter jejuni subsp jejuni 1997 11
17 reactions and 7 genes.

- L-alanine + H+ + Pimeloyl-CoA <=> 8-Amino-7-oxononanoate + CO2 + CoA in the cytosol. 8-amino-7-oxononanoate synthase (EC 2.3.1.47), no gene assigned.
- 8-Amino-7-oxononanoate + S-Adenosyl-L-methionine <=> S-Adenosyl-4-methylthio-2-oxobutanoate + 7,8-Diaminononanoate in the cytosol. adenosylmethionine-8-amino-7-oxononanoate transaminase (EC 2.6.1.62), encoded by 889225.3.1481.peg.
- ATP + CO2 + 7,8-Diaminononanoate => ADP + Dethiobiotin + 3 H+ + phosphate in the cytosol. dethiobiotin synthase (EC 6.3.3.3), encoded by 889225.3.1482.peg.
- S-Adenosyl-L-methionine + Dethiobiotin + Sulfur => Biotin + 5-Deoxyadenosine + H+ + L-methionine in the cytosol. Biotin synthase (EC 2.8.1.6), encoded by 889225.3.435.peg.
- d-biotin d-sulfoxide + H+ + NADH => Biotin + H2O + NAD+ in the cytosol. Biotin sulfoxide reductase (EC 1.-.-.-), encoded by CJE23_RS03235.
- d-biotin d-sulfoxide + H+ + NADPH => Biotin + H2O + NADP+ in the cytosol. Biotin sulfoxide reductase (EC 1.-.-.-), encoded by CJE23_RS03235.
- Holocarboxylase (biotin covalent bound to Lys residue of apoC) + ATP + Bicarbonate => ADP + Carboxybiotin-carboxyl-carrier protein + H+ + phosphate in the cytosol. biotin-carboxyl-carrier-protein:carbon-dioxide ligase (ADP-forming), encoded by unknown genes and CJE23_RS08180 and CJE23_RS08185.
- S-Adenosyl-L-methionine + Malonyl-CoA => S-Adenosyl-L-homocysteine + Malonyl-CoA methyl ester in the cytosol. Malonyl-CoA methyltransferase BioC (EC 2.1.1.197), no gene assigned.
- H+ + Malonyl-[acyl-carrier protein] + Malonyl-CoA methyl ester => 3-ketoglutaryl-ACP methyl ester + CO2 + CoA in the cytosol. Malonyl-CoA condensation catalyzed by FabH, no gene assigned.
- 3-ketoglutaryl-ACP methyl ester + H+ + NADPH => 3-hydroxyglutaryl-ACP methyl ester + NADP+ in the cytosol. 3-ketoacyl-ACP-reductase (FabG), no gene assigned.
- 3-hydroxyglutaryl-ACP methyl ester => Enoylglutaryl-ACP methyl ester + H2O in the cytosol. 3-hydroxyacyl-ACP-dehydratase (FabZ), no gene assigned.
- Enoylglutaryl-ACP methyl ester + H+ + NADPH => Glutaryl-ACP methyl ester + NADP+ in the cytosol. Enoyl-ACP-reductase (FabI), no gene assigned.
- Glutaryl-ACP methyl ester + H+ + Malonyl-[acyl-carrier protein] => 3-ketopimeloyl-ACP methyl ester + acyl carrier protein + CO2 in the cytosol. Glutaryl-ACP condensation catalyzed by FabB or FabF, no gene assigned.
- 3-ketopimeloyl-ACP methyl ester + H+ + NADPH => 3-hydroxypimeloyl-ACP methyl ester + NADP+ in the cytosol. 3-ketoacyl-ACP-reductase (FabG), no gene assigned.
- 3-hydroxypimeloyl-ACP methyl ester => Enoylpimeloyl-ACP methyl ester + H2O in the cytosol. 3-hydroxyacyl-ACP-dehydratase (FabZ), no gene assigned.
- Enoylpimeloyl-ACP methyl ester + H+ + NADPH => NADP+ + Pimeloyl-ACP methyl ester in the cytosol. Enoyl-ACP-reductase (FabI), no gene assigned.
- H2O + Pimeloyl-ACP methyl ester => H+ + methanol + Pimeloyl-ACP in the cytosol. Cleavage of ester from pimeloyl-ACP methyl ester (BioH) (EC 3.1.1.85), encoded by 889225.3.1479_7.peg.